Pinene, camphor and geraniol degradation - Brucella suis bv. 2 Bs364CITA
KEGG pathway bsuc00907
Organism: Brucella suis bv. 2 Bs364CITA (Prokaryotes > Bacteria > Alphaproteobacteria > Brucella)
The steps and any description are KEGG's general ones. This genome's genes are matched to them by orthology.
Class: Metabolism > Metabolism of terpenoids and polyketides

## Reactions
- 3-Hydroxy-3-(4-methylpent-3-en-1-yl)glutaryl-CoA => 7-Methyl-3-oxo-6-octenoyl-CoA. 3-Hydroxy-3-(4-methylpent-3-en-1-yl)glutaryl-CoA <=> 7-Methyl-3-oxo-6-octenoyl-CoA + Acetate (R08090, EC 4.1.3.4). Catalysed by hydroxymethylglutaryl-CoA lyase: BSSP2_I0009.
- (2E)-5-Methylhexa-2,4-dienoyl-CoA => 3-Hydroxy-5-methylhex-4-enoyl-CoA. (2E)-5-Methylhexa-2,4-dienoyl-CoA + H2O <=> 3-Hydroxy-5-methylhex-4-enoyl-CoA (R08093, EC 4.2.1.17). Catalysed by enoyl-CoA hydratase: BSSP2_I1989, BSSP2_II0188, BSSP2_II1051; 3-hydroxyacyl-CoA dehydrogenase / enoyl-CoA hydratase / 3-hydroxybutyryl-CoA epimerase: BSSP2_II0745.
- 3-Hydroxy-5-methylhex-4-enoyl-CoA => 5-Methyl-3-oxo-4-hexenoyl-CoA. 3-Hydroxy-5-methylhex-4-enoyl-CoA + NAD+ <=> 5-Methyl-3-oxo-4-hexenoyl-CoA + NADH + H+ (R08094, EC 1.1.1.35). Catalysed by 3-hydroxyacyl-CoA dehydrogenase / enoyl-CoA hydratase / 3-hydroxybutyryl-CoA epimerase: BSSP2_II0745.
- cis-2-Methyl-5-isopropylhexa-2,5-dienoyl-CoA => 3-Hydroxy-2,6-dimethyl-5-methylene-heptanoyl-CoA. cis-2-Methyl-5-isopropylhexa-2,5-dienoyl-CoA + H2O <=> 3-Hydroxy-2,6-dimethyl-5-methylene-heptanoyl-CoA (R06411, EC 4.2.1.17). Catalysed by enoyl-CoA hydratase: BSSP2_I1989, BSSP2_II0188, BSSP2_II1051; 3-hydroxyacyl-CoA dehydrogenase / enoyl-CoA hydratase / 3-hydroxybutyryl-CoA epimerase: BSSP2_II0745.
- trans-2-Methyl-5-isopropylhexa-2,5-dienoyl-CoA => 3-Hydroxy-2,6-dimethyl-5-methylene-heptanoyl-CoA. trans-2-Methyl-5-isopropylhexa-2,5-dienoyl-CoA + H2O <=> 3-Hydroxy-2,6-dimethyl-5-methylene-heptanoyl-CoA (R06412, EC 4.2.1.17). Catalysed by enoyl-CoA hydratase: BSSP2_I1989, BSSP2_II0188, BSSP2_II1051; 3-hydroxyacyl-CoA dehydrogenase / enoyl-CoA hydratase / 3-hydroxybutyryl-CoA epimerase: BSSP2_II0745.
